EMBL GEMs Staphylococcus hominis subsp hominis C80: Reactions with no subsystem
Organism: Staphylococcus hominis subsp hominis C80
10 reactions and 4 genes.

reaction | equation | compartment | EC | gene rule | PMID
NAD(P)H-flavin oxidoreductase | Reduced FMN + NADP+ → FMN + H+ + NADPH | cytosol | 1.5.1.39 | WP_002455716.1 | -
2-hydroxyhepta-2,4-diene-1,7-dioate isomerase | 2-Hydroxyhepta-2-4-dienedioate ⇌ 2-Oxohept-3-ene-1,7-dioate | cytosol | - | - | -
Acetohydroxy acid isomeroreductase | (S)-2-Acetolactate + H+ + NADPH → (R)-2,3-Dihydroxy-3-methylbutanoate + NADP+ | cytosol | 1.1.1.86 | ilvC [WP_002455079_1] | -
3-ketoacyl-CoA thiolase | 3-Oxohexanoyl-CoA + CoA → Acetyl-CoA + Butanoyl-CoA | cytosol | 2.3.1.9 | - | -
Hydroxymethylglutaryl CoA synthase (ir) | Acetoacetyl-CoA + Acetyl-CoA + H2O → CoA + H+ + Hydroxymethylglutaryl CoA | cytosol | 2.3.3.10 | WP_002454827.1 | -
Hydroxymethylglutaryl CoA reductase (ir) | 2 H+ + 2 NADPH + Hydroxymethylglutaryl CoA → CoA + 2 NADP+ + R Mevalonate | cytosol | 1.1.1.34 | WP_002454829.1 | -
3-ketoacyl-CoA thiolase | 3-Oxodecanoyl-CoA + CoA → Acetyl-CoA + Octanoyl-CoA (n-C8:0CoA) | cytosol | 2.3.1.9 | - | -
3-ketoacyl-CoA thiolase | 3-Oxohexadecanoyl-CoA + CoA → Acetyl-CoA + Tetradecanoyl-CoA (n-C14:0CoA) | cytosol | 2.3.1.9 | - | -
KDOCT | CTP + 3-Deoxy-D-manno-2-octulosonate → CMP-3-deoxy-D-manno-octulosonate + Diphosphate | cytosol | 2.7.7.38 | - | -
Biomass reaction | 0.000215957 10-Formyltetrahydrofolate + 0.497466 L-Alanine + 0.000215957 S-Adenosyl-L-methionine + 0.286451 L-Arginine + 0.233442 L-Asparagine + 0.233442 L-Aspartate + 52.4155 ATP + 0.00504062 Calcium + 0.00504062 Chloride + 0.000557809 CoA + 9.68419e-05 Co2+ + 0.129292 CTP + 0.000686609 Cu2+ + 0.0886878 L-Cysteine + 0.0253397 DATP + 0.0261638 DCTP + 0.0261638 DGTP + 0.0253397 DTTP + 0.000215957 FAD + 0.00650293 Fe2+ + 0.00756142 Fe3+ + 0.254849 L-Glutamine + 0.254849 L-Glutamate + 0.59329 Glycine + 0.208303 GTP + 47.0666 H2O + 0.0917461 L-Histidine + 0.281354 L-Isoleucine + 0.189029 Potassium + 0.436303 L-Leucine + 0.332324 L-Lysine + 0.148832 L-Methionine + 0.00840103 Magnesium + 0.000215957 5,10-Methylenetetrahydrofolate + 0.000669178 Mn2+ + 9.68419e-05 Menaquinol 8 + 0.00177318 NAD+ + 0.000432883 NADP+ + 0.179414 L-Phenylalanine + 0.214074 L-Proline + 0.000215957 Pyridoxal 5'-phosphate + 0.000215957 Riboflavin + 0.208977 L-Serine + 0.004201 Sulfate + 0.000215957 5,6,7,8-Tetrahydrofolate + 0.000215957 Thiamine diphosphate + 0.245675 L-Threonine + 0.0550478 L-Tryptophan + 0.133541 L-Tyrosine + 0.0968419 Undecaprenyl-diphospho-N-acetylmuramoyl-(N-acetylglucosamine)-L-ala-D-glu-meso-2,6-diaminopimeloyl-D-ala-D-ala + 0.139553 UTP + 0.409798 L-Valine + 0.000330231 Zinc → 52.2462 ADP + 52.2462 H+ + 52.242 Phosphate + 0.749462 Diphosphate | cytosol | - | - | -